Path2Models BMID000000141044: Reactions with no subsystem (part 3 of 5)
Organism: Acetobacter pasteurianus (strain NBRC 3283 / LMG 1513 / CCTM 1153)
732 reactions and 723 genes.

reaction | equation | compartment | EC | gene rule | PMID
MNXR37188_i | H(+) + NADH(2-) + keto-D-fructuronate <=> D-mannonate + NAD(+) | intracellular | 1.1.1.57 | MetaCyc_GI0T_2708_MONOMER | -
MNXR22345_i | H(+) + NADH(2-) + 3-[(3aS,4S,5R,7aS)-5-hydroxy-7a-methyl-1-oxo-octahydro-1H-inden-4-yl]-3-oxopropanoyl-CoA <=> NAD(+) + 3-[(3aS,4S,5R,7aS)-5-hydroxy-7a-methyl-1-oxo-octahydro-1H-inden-4-yl]-3-hydroxypropanoyl-CoA | intracellular | 1.1.1.35 | - | -
MNXR22344_i | H2O + (2E)-3-[(3aS,4S,5R,7aS)-5-hydroxy-7a-methyl-1-oxo-octahydro-1H-inden-4-yl]prop-2-enoyl-CoA <=> 3-[(3aS,4S,5R,7aS)-5-hydroxy-7a-methyl-1-oxo-octahydro-1H-inden-4-yl]-3-hydroxypropanoyl-CoA | intracellular | 4.2.1.- | - | -
MNXR64148_i | H2O + fatty aldehyde + NAD(+) <=> 2 H(+) + NADH(2-) + a straight chain 2,3,4-saturated fatty acid | intracellular | 1.2.1.- | - | -
MNXR64149_i | diphosphate(3-) + AMP + a straight chain 2,3,4-saturated fatty acyl CoA <=> CoA + ATP + a straight chain 2,3,4-saturated fatty acid | intracellular | 6.2.1.- | MetaCyc_GI0T_1606_MONOMER | -
MNXR62675_i | H(+) + NADH(2-) + propanoyl-CoA <=> CoA + NAD(+) + propanal | intracellular | 1.2.1.- | - | -
MNXR22309_i | H(+) + NADH(2-) + cholest-5-en-3-one <=> cholesterol + NAD(+) | intracellular | 1.1.1.145 | MetaCyc_GI0T_1985_MONOMER | -
MNXR22364_i | 2 H(+) + NADH(2-) + 3-oxo-24-ethyl-cholest-4-en-26-oate <=> 3-oxo-24-ethyl-26-al-cholest-4-ene + H2O + NAD(+) | intracellular | 1.2.1.- | - | -
MNXR22365_i | H(+) + NADH(2-) + 3-oxo-24-ethyl-26-al-cholest-4-ene <=> 3-oxo-24-ethyl-26-hydroxy-cholest-4-ene + NAD(+) | intracellular | 1.1.1.- | - | -
MNXR22366_i | H(+) + NADH(2-) + 3-oxo-24-ethyl-cholest-4-ene + dioxygen <=> 3-oxo-24-ethyl-26-hydroxy-cholest-4-ene + H2O + NAD(+) | intracellular | 1.14.13.- | - | -
RXN66-479 | phytenal: C20H38O + NAD(+) + H2O <=> phytenate: C20H37O2 + NADH(2-) + 2 H(+) | intracellular | - | - | -
L-iditol:NAD+ 2-oxidoreductase | H(+) + NADH(2-) + L-sorbopyranose <=> L-iditol + NAD(+) | intracellular | 1.1.1.14 | MetaCyc_GI0T_2241_MONOMER or MetaCyc_GI0T_2243_MONOMER | -
MNXR62107_i | H2O + NAD(+) + a primary alcohol <=> H(+) + NADH(2-) + alkyl hydroperoxide | intracellular | 1.8.1.- | MetaCyc_GI0T_764_MONOMER | -
MNXR63926_i | thioredoxin + alkyl hydroperoxide <=> thioredoxin disulfide + H2O + a primary alcohol | intracellular | 1.11.1.15 | MetaCyc_GI0T_205_MONOMER or MetaCyc_GI0T_913_MONOMER or MetaCyc_GI0T_2362_MONOMER | -
Glycerophosphodiester glycerophosphohydrolase | H2O + glycerol 1-phosphodiester <=> H(+) + sn-glycerol 3-phosphate(2-) + a primary alcohol | intracellular | 3.1.4.46 | MetaCyc_GI0T_2768_MONOMER | -
phosphate-monoester phosphohydrolase | a primary alcohol + phosphate <=> phosphate monoester (0) + H2O | intracellular | 3.1.3.1, 3.1.3.2 | MetaCyc_GI0T_1517_MONOMER or MetaCyc_GI0T_407_MONOMER | -
MNXR37387_i | a primary alcohol + 2 an oxidized cytochrome c550 <=> aldehyde + 2 a reduced cytochrome c550 | intracellular | 1.1.2.8 | MetaCyc_GI0T_2896_MONOMER or MetaCyc_GI0T_2743_MONOMER or MetaCyc_GI0T_25_MONOMER or MetaCyc_GI0T_86_MONOMER or MetaCyc_GI0T_87_MONOMER or MetaCyc_GI0T_325_MONOMER or MetaCyc_GI0T_465_MONOMER or MetaCyc_GI0T_707_MONOMER or MetaCyc_GI0T_859_MONOMER or MetaCyc_GI0T_1272_MONOMER or MetaCyc_GI0T_1392_MONOMER or MetaCyc_GI0T_1564_MONOMER or MetaCyc_GI0T_2214_MONOMER or MetaCyc_GI0T_2326_MONOMER or MetaCyc_GI0T_2488_MONOMER | -
alcohol:azurin oxidoreductase | a primary alcohol + an oxidized azurin <=> aldehyde + a reduced azurin | intracellular | 1.1.9.1 | MetaCyc_GI0T_2896_MONOMER or MetaCyc_GI0T_2743_MONOMER or MetaCyc_GI0T_25_MONOMER or MetaCyc_GI0T_86_MONOMER or MetaCyc_GI0T_87_MONOMER or MetaCyc_GI0T_325_MONOMER or MetaCyc_GI0T_465_MONOMER or MetaCyc_GI0T_707_MONOMER or MetaCyc_GI0T_859_MONOMER or MetaCyc_GI0T_1272_MONOMER or MetaCyc_GI0T_1392_MONOMER or MetaCyc_GI0T_1564_MONOMER or MetaCyc_GI0T_2214_MONOMER or MetaCyc_GI0T_2326_MONOMER or MetaCyc_GI0T_2488_MONOMER | -
MNXR37386_i | 2 an oxidized cytochrome cL + a primary alcohol <=> 2 a reduced cytochrome cL + aldehyde | intracellular | 1.1.2.7 | MetaCyc_GI0T_2896_MONOMER or MetaCyc_GI0T_2743_MONOMER or MetaCyc_GI0T_25_MONOMER or MetaCyc_GI0T_86_MONOMER or MetaCyc_GI0T_87_MONOMER or MetaCyc_GI0T_325_MONOMER or MetaCyc_GI0T_465_MONOMER or MetaCyc_GI0T_707_MONOMER or MetaCyc_GI0T_859_MONOMER or MetaCyc_GI0T_1272_MONOMER or MetaCyc_GI0T_1392_MONOMER or MetaCyc_GI0T_1564_MONOMER or MetaCyc_GI0T_2214_MONOMER or MetaCyc_GI0T_2326_MONOMER or MetaCyc_GI0T_2488_MONOMER | -
primary_alcohol:NADP+ oxidoreductase | H(+) + aldehyde + NADPH <=> NADP(+) + a primary alcohol | intracellular | 1.1.1.2, 1.1.1.71 | MetaCyc_GI0T_2896_MONOMER or MetaCyc_GI0T_2743_MONOMER or MetaCyc_GI0T_25_MONOMER or MetaCyc_GI0T_86_MONOMER or MetaCyc_GI0T_87_MONOMER or MetaCyc_GI0T_325_MONOMER or MetaCyc_GI0T_465_MONOMER or MetaCyc_GI0T_707_MONOMER or MetaCyc_GI0T_859_MONOMER or MetaCyc_GI0T_1272_MONOMER or MetaCyc_GI0T_1392_MONOMER or MetaCyc_GI0T_1564_MONOMER or MetaCyc_GI0T_2214_MONOMER or MetaCyc_GI0T_2326_MONOMER or MetaCyc_GI0T_2488_MONOMER | -
MNXR61450_i | [protein]-disulfide + H2O + a primary alcohol <=> alkyl hydroperoxide + 2 peptidyl-cysteine | intracellular | 1.11.1.15 | MetaCyc_GI0T_205_MONOMER or MetaCyc_GI0T_913_MONOMER or MetaCyc_GI0T_2362_MONOMER | -
MNXR61487_i | a DNA containing 6-O-methylguanine + peptidyl-cysteine <=> DNA (without 6-O-methylguanine) + a protein-S-methyl-L-cysteine | intracellular | 2.1.1.63 | MetaCyc_GI0T_2674_MONOMER | -
MNXR61891_i | acceptor beta-D-glucuronoside + H2O <=> a primary alcohol + D-glucuronate | intracellular | 3.2.1.31 | - | -
MNXR61965_i | keto-D-fructuronate <=> D-glucuronate | intracellular | 5.3.1.12 | - | -
MNXR62989_i | H(+) + NADPH + 3-oxo-docosapentaenoyl-CoA <=> NADP(+) + 3-hydroxy-docosapentaenoyl-CoA | intracellular | 1.1.1.100 | MetaCyc_GI0T_1177_MONOMER | -
MNXR64079_i | H(+) + a cis,cis-delta17,29-3-oxo-C48:2-[acp] + NADPH <=> a cis,cis-delta17,29-3-hydroxyC48:2-[acp] + NADP(+) | intracellular | 1.1.1.100 | MetaCyc_GI0T_1177_MONOMER | -
MNXR22677_i | H(+) + N-acetyl-L-2-aminoadipate 6-phosphate + NADPH <=> N-acetyl-L-2-aminoadipate semialdehyde + NADP(+) + phosphate | intracellular | - | MetaCyc_GI0T_331_MONOMER | -
MNXR64035_i | H(+) + a cis-delta9-3-oxo-C28:1-[acp] + NADPH <=> a cis-delta9-3-hydroxyC28:1-[acp] + NADP(+) | intracellular | 1.1.1.100 | MetaCyc_GI0T_1177_MONOMER | -
MNXR64021_i | H(+) + a cis-delta11-3-oxo-C30:1-[acp] + NADPH <=> a cis-delta11-3-hydroxyC30:1-[acp] + NADP(+) | intracellular | 1.1.1.100 | MetaCyc_GI0T_1177_MONOMER | -
MNXR23882_i | H(+) + NADPH + a 3-oxo-palmitoyl-[acp] <=> an (R)-3-hydroxypalmitoyl-[acp] + NADP(+) | intracellular | 1.1.1.100 | MetaCyc_GI0T_1177_MONOMER | -
MNXR5632_i | H(+) + oxalatosuccinate(3-) + NADPH <=> D-threo-isocitrate(3-) + NADP(+) | intracellular | 1.1.1.-, 1.1.1.42 | MetaCyc_GI0T_625_MONOMER or MetaCyc_GI0T_1044_MONOMER | -
MNXR444_i | H2O + cis-aconitate(3-) <=> D-threo-isocitrate(3-) | intracellular | 4.2.1.3 | MetaCyc_GI0T_2517_MONOMER | -
RXN-14047 | citrate <=> D-threo-isocitrate(3-) | intracellular | - | MetaCyc_GI0T_2517_MONOMER | -
MNXR3069_i | D-threo-isocitrate(3-) + NADP(+) <=> CO(2) + 2-oxoglutarate + NADPH | intracellular | 1.1.1.42 | MetaCyc_GI0T_625_MONOMER or MetaCyc_GI0T_1044_MONOMER | -
MNXR3068_i | D-threo-isocitrate(3-) + NAD(+) <=> NADH(2-) + CO(2) + 2-oxoglutarate | intracellular | 1.1.1.286, 1.1.1.41 | MetaCyc_GI0T_625_MONOMER or MetaCyc_GI0T_1044_MONOMER | -
MNXR61480_i | CO(2) + 2 reduced ferredoxin + succinyl-CoA <=> CoA + 2 oxidized ferredoxin + 2-oxoglutarate | intracellular | 1.2.7.3 | - | -
plastocyanin:ferredoxin oxidoreductase (light-dependent) | reduced ferredoxin + an oxidized plastocyanin <=> oxidized ferredoxin + hnu + a reduced plastocyanin | intracellular | 1.97.1.12 | - | -
MNXR26753_i | 2 plastoquinol-9 + dioxygen <=> 2 plastoquinone-9 + 2 H2O + 4 hnu | intracellular | 1.10.3.9 | - | -
MNXR22015_i | plastoquinol-9 + 9,9',15-tri-cis-zeta-carotene <=> plastoquinone-9 + 15,9'-di-cis-phytofluene | intracellular | 1.3.5.5 | MetaCyc_GI0T_196_MONOMER | -
MNXR22014_i | plastoquinol-9 + 15,9'-di-cis-phytofluene <=> plastoquinone-9 + 15-cis-phytoene | intracellular | 1.3.5.5 | MetaCyc_GI0T_196_MONOMER | -
MNXR21412_i | 2 plastoquinol-9 + 9,9',15-tri-cis-zeta-carotene <=> 2 plastoquinone-9 + 15-cis-phytoene | intracellular | 1.3.5.5 | MetaCyc_GI0T_196_MONOMER | -
Plastoquinol:oxidized-plastocyanin oxidoreductase | 2 H(+) + plastoquinol-9 + 2 an oxidized plastocyanin <=> 4 H(+) + plastoquinone-9 + 2 a reduced plastocyanin | intracellular | 1.10.9.1, 1.10.99.1 | - | -
MNXR62927_i | 2 trans,trans,cis-Geranylgeranyl diphosphate <=> 2 diphosphate(3-) + 15-cis-phytoene | intracellular | 2.5.1.32 | MetaCyc_GI0T_197_MONOMER or MetaCyc_GI0T_198_MONOMER or MetaCyc_GI0T_1745_MONOMER | -
MNXR63715_i | 4-hydroxybenzoate + all-trans-Heptaprenyl diphosphate <=> diphosphate(3-) + 3-heptaprenyl-4-hydroxybenzoate | intracellular | 2.5.1.39 | MetaCyc_GI0T_1727_MONOMER | -
MNXR24870_i | diphosphate(3-) + a uridylylated PII protein <=> a PII protein + UTP (3-) | intracellular | 2.7.7.59 | MetaCyc_GI0T_1674_MONOMER | -
MNXR22988_i | diphosphate(3-) + AMP + acyl-CoA <=> CoA + ATP + oleate | intracellular | 6.2.1.3 | MetaCyc_GI0T_1606_MONOMER | -
MNXR2010_i | diphosphate(3-) + AMP + oleoyl-CoA(4-) <=> CoA + ATP + oleate | intracellular | 6.2.1.3 | MetaCyc_GI0T_1606_MONOMER | -
MNXR56197_i | H(+) + diphosphate(3-) + 3-decaprenyl-4-hydroxybenzoate <=> 4-hydroxybenzoate + all-trans-decaprenyl diphosphate | intracellular | 2.5.1.39 | MetaCyc_GI0T_1727_MONOMER | -
MNXR21421_i | 4-hydroxybenzoate + a polyisoprenyl diphosphate <=> diphosphate(3-) + a 4-hydroxy-3-polyprenylbenzoate | intracellular | 2.5.1.39 | MetaCyc_GI0T_1727_MONOMER | -
diphosphate phosphohydrolase | H(+) + 2 phosphate <=> diphosphate(3-) + H2O | intracellular | 3.6.1.1 | MetaCyc_GI0T_210_MONOMER | -
MNXR20434_i | ATP + a glutamine synthase <=> diphosphate(3-) + adenylyl-glutamine synthase | intracellular | 2.7.7.42 | MetaCyc_GI0T_912_MONOMER | -
geranylgeranyl-diphosphate:geranylgeranyl-diphosphate geranylgeranyltransferase | 2 Geranylgeranyl diphosphate <=> 2 diphosphate(3-) + all-trans-phytoene | intracellular | 2.5.1.-, 2.5.1.99 | MetaCyc_GI0T_197_MONOMER or MetaCyc_GI0T_198_MONOMER or MetaCyc_GI0T_1745_MONOMER | -
MNXR64146_i | diphosphate(3-) + AMP + a (R)-2-hydroxy straight chain 2,3,4-saturated fatty acyl CoA <=> CoA + ATP + a (R)-2-hydroxy straight chain 2,3,4-saturated fatty acid | intracellular | 6.2.1.- | - | -
MNXR1994_i | caprate + CoA + ATP <=> diphosphate(3-) + AMP + decanoyl-CoA | intracellular | 6.2.1.3 | MetaCyc_GI0T_1606_MONOMER | -
MNXR22359_i | diphosphate(3-) + AMP + 3,24-dioxocholest-4-en-26-oyl-CoA <=> CoA + ATP + 3,24-dioxo-cholest-4-en-26-oate | intracellular | 6.2.1.- | - | -
MNXR62686_i | 2 H(+) + propanoyl-CoA + 3,24-dioxo-cholest-4-en-26-oate <=> 3-oxo-24-(isopropanoyl)-cholest-4,24-dien-26-oyl-CoA + H2O | intracellular | 3.1.2.- | - | -
MNXR55232_i | 2-Amino-4-hydroxy-6-hydroxymethyl-7,8-dihydropteridine diphosphate + 4-(β-D-ribofuranosyl)aminobenzene-5'-phosphate <=> 2 H(+) + diphosphate(3-) + 7,8-H2pterin-6-yl-methyl-4-(β-D-ribofuranosyl)aminobenzene 5'-phosphate | intracellular | - | MetaCyc_GI0T_2620_MONOMER | -
MNXR62077_i | diphosphate(3-) + AMP + propanoyl-CoA <=> CoA + ATP + propionate | intracellular | 6.2.1.17 | MetaCyc_GI0T_708_MONOMER | -
MNXR61937_i | diphosphate(3-) + AMP + deoxyribonucleotide <=> deoxyribonucleotide + ATP + (deoxynucleotides)(m) | intracellular | 6.5.1.1 | MetaCyc_GI0T_1911_MONOMER | -
MNXR61938_i | DNA + NAD(+) + (deoxynucleotides)(m) <=> AMP + beta-nicotinamide D-ribonucleotide + (deoxynucleotides)(m) | intracellular | 6.5.1.2 | MetaCyc_GI0T_1911_MONOMER | -
MNXR63945_i | H(+) + diphosphate(3-) + GTP <=> H(+) + guanosine 3'-diphosphate 5'-triphosphate + H2O | intracellular | 3.1.7.2 | MetaCyc_GI0T_645_MONOMER | -
MNXR63860_i | H(+) + MoO2-molybdopterin cofactor + GTP <=> diphosphate(3-) + Mo(VI)-molybdopterin guanine dinucleotide | intracellular | 2.7.7.77 | MetaCyc_GI0T_1482_MONOMER or MetaCyc_GI0T_1483_MONOMER | -
MNXR62726_i | diphosphate(3-) + AMP + eicosapentaenoyl-CoA <=> CoA + all-cis-5,8,11,14,17-icosapentaenoate + ATP | intracellular | 6.2.1.3 | MetaCyc_GI0T_1606_MONOMER | -
Deoxynucleoside triphosphate:DNA deoxynucleotidyltransferase | 2'-deoxyribonucleoside triphosphate + DNA <=> diphosphate(3-) + DNA | intracellular | 2.7.7.31, 2.7.7.49, 2.7.7.7 | MetaCyc_GI0T_249_MONOMER or MetaCyc_GI0T_401_MONOMER or MetaCyc_GI0T_722_MONOMER or MetaCyc_GI0T_871_MONOMER or MetaCyc_GI0T_1148_MONOMER or MetaCyc_GI0T_1233_MONOMER or MetaCyc_GI0T_1591_MONOMER or MetaCyc_GI0T_1950_MONOMER or MetaCyc_GI0T_2033_MONOMER or MetaCyc_GI0T_2145_MONOMER or MetaCyc_GI0T_2555_MONOMER | -
MNXR37948_i | DNA <=> a nucleoside monophosphate | intracellular | 3.1.11.- | MetaCyc_GI0T_249_MONOMER | -
MNXR61637_i | H2O + single-stranded DNA <=> a single-stranded oligodeoxyribonucleotide + a nucleoside monophosphate | intracellular | 3.1.11.6 | MetaCyc_GI0T_20_MONOMER or MetaCyc_GI0T_1494_MONOMER | -
MNXR38002_i | a tRNA precursor with a short 3' extension <=> an uncharged tRNA + a nucleoside monophosphate | intracellular | 3.1.13.5 | MetaCyc_GI0T_123_MONOMER or MetaCyc_GI0T_684_MONOMER | -
MNXR38000_i | ribonucleoside diphosphate + an uncharged tRNA <=> a tRNA precursor with a short 3' extension + phosphate | intracellular | 2.7.7.56 | MetaCyc_GI0T_63_MONOMER | -
MNXR19665_i | a tRNA precursor with a 5' extension and a short 3' extension <=> a single-stranded RNA + a tRNA precursor with a short 3' extension | intracellular | 3.1.26.5 | MetaCyc_GI0T_665_MONOMER | -
MNXR24322_i | 5S rRNA + 2 a single-stranded RNA <=> 9S rRNA | intracellular | 3.1.26.12 | MetaCyc_GI0T_1989_MONOMER | -
MNXR19663_i | RNase III mRNA processing substrate <=> RNase III processing product mRNA + 2 a single-stranded RNA | intracellular | 3.1.26.3 | MetaCyc_GI0T_648_MONOMER | -
MNXR24308_i | a tRNA precursor with a 5' extension <=> a single-stranded RNA + an uncharged tRNA | intracellular | 3.1.26.5 | MetaCyc_GI0T_665_MONOMER | -
MNXR24323_i | RNase G degradation substrate mRNA <=> 2 a single-stranded RNA | intracellular | 3.1.26.12 | MetaCyc_GI0T_1989_MONOMER | -
MNXR19661_i | RNase E degradation substrate mRNA <=> a single-stranded RNA | intracellular | 3.1.26.12 | MetaCyc_GI0T_1989_MONOMER | -
MNXR24321_i | RNase E mRNA processing substrate <=> RNase E processing product mRNA + a single-stranded RNA | intracellular | 3.1.26.12 | MetaCyc_GI0T_1989_MONOMER | -
MNXR61640_i | a nucleoside monophosphate + polynucleotide <=> a tRNA precursor | intracellular | 3.1.13.5 | MetaCyc_GI0T_123_MONOMER or MetaCyc_GI0T_684_MONOMER | -
MNXR37944_i | a tRNA precursor with a 5' extension and a long 3' trailer <=> a tRNA precursor with a 5' extension + a nucleoside monophosphate | intracellular | 3.1.13.1 | MetaCyc_GI0T_752_MONOMER | -
MNXR37999_i | ribonucleoside diphosphate + a tRNA precursor with a 5' extension <=> a tRNA precursor with a 5' extension and a short 3' extension + phosphate | intracellular | 2.7.7.56 | MetaCyc_GI0T_63_MONOMER | -
MNXR24313_i | a polycistronic tRNA precursor <=> a tRNA precursor with a 5' extension and a short 3' extension + a polycistronic tRNA precursor | intracellular | 3.1.26.12 | MetaCyc_GI0T_1989_MONOMER | -
MNXR38001_i | a tRNA precursor with a 5' extension and a short 3' extension <=> a tRNA precursor with a 5' extension + a nucleoside monophosphate | intracellular | 3.1.13.5 | MetaCyc_GI0T_123_MONOMER or MetaCyc_GI0T_684_MONOMER | -
MNXR37998_i | a tRNA precursor with a 5' extension and a long 3' trailer <=> a tRNA precursor with a 5' extension and a short 3' extension + a nucleoside monophosphate | intracellular | 3.1.13.1 | MetaCyc_GI0T_2439_MONOMER | -
MNXR36846_i | DNA <=> DNA + a nucleoside monophosphate | intracellular | 3.1.11.2 | MetaCyc_GI0T_1085_MONOMER or MetaCyc_GI0T_2123_MONOMER | -
MNXR61655_i | H2O + a RNA-DNA hybrid <=> DNA + a nucleoside monophosphate | intracellular | 3.1.26.4 | MetaCyc_GI0T_970_MONOMER or MetaCyc_GI0T_1977_MONOMER | -
RXN0-7023 | RNase R degradation substrate RNA: + H2O <=> a nucleoside monophosphate + a diribonucleotide: | intracellular | - | MetaCyc_GI0T_752_MONOMER | -
MNXR36914_i | DNA + 2,6-diamino-5-formamido-4-hydroxypyrimidine <=> a DNA containing ring-opened 7-methylguanine + H2O | intracellular | 3.2.2.23 | MetaCyc_GI0T_1236_MONOMER | -
MNXR61647_i | H2O + DNA <=> a 5'-phospho terminated DNA + a 3'-hydroxy terminated DNA | intracellular | 3.1.21.7 | MetaCyc_GI0T_1150_MONOMER | -
MNXR24306_i | a polycistronic tRNA precursor <=> a polycistronic tRNA precursor + a tRNA precursor with a 5' extension and a long 3' trailer | intracellular | 3.1.26.12 | MetaCyc_GI0T_1989_MONOMER | -
MNXR22341_i | diphosphate(3-) + AMP + 3-[(3aS,4S,7aS)-7a-methyl-1,5-dioxo-octahydro-1H-inden-4-yl]propanoyl-CoA <=> CoA + ATP + 9,17-dioxo-1,2,3,4,10,19-hexanorandrostan-5-oate | intracellular | 6.2.1.3 | MetaCyc_GI0T_1606_MONOMER | -
MNXR64141_i | diphosphate(3-) + AMP + a 3-methyl-branched 2,3,4-saturated fatty acyl-CoA <=> CoA + ATP + a 3-methyl-branched 2,3,4-saturated fatty acid | intracellular | 6.2.1.- | MetaCyc_GI0T_1606_MONOMER | -
MNXR62071_i | ATP + messenger RNA <=> diphosphate(3-) + messenger RNA | intracellular | 2.7.7.19 | MetaCyc_GI0T_978_MONOMER | -
MNXR55353_i | diphosphate(3-) + (Z)-15-tetracosenoyl-CoA + AMP <=> CoA + ATP + nervonate | intracellular | 6.2.1.3 | MetaCyc_GI0T_1606_MONOMER | -
RXN66-480 | phytenate: C20H37O2 + ATP + CoA <=> phytenoyl-CoA: C41H68N7O17P3S + AMP + diphosphate(3-) | intracellular | - | MetaCyc_GI0T_1606_MONOMER | -
Ferredoxin:NADP+ oxidoreductase | H(+) + 2 reduced ferredoxin + NADP(+) <=> 2 oxidized ferredoxin + NADPH | intracellular | 1.18.1.2 | MetaCyc_GI0T_106_MONOMER | -
MNXR57132_i | H(+) + CO(2) + reduced ferredoxin <=> oxidized ferredoxin + H2O + carbon monoxide | intracellular | 1.2.7.4 | - | -
MNXR62608_i | CO(2) + phosphoenolpyruvate + IDP <=> ITP(3-) + oxaloacetate | intracellular | 4.1.1.32 | MetaCyc_GI0T_1667_MONOMER | -
citrate oxaloacetate-lyase (forming acetate from the pro-S carboxymethyl group of citrate) | citrate <=> acetate + oxaloacetate | intracellular | 4.1.3.6 | APA01_10670 | -
O3-acetyl-L-serine:thiosulfate 2-amino-2-carboxyethyltransferase (reducing, L-cysteine-forming) | H(+) + thioredoxin + trioxidosulfanidosulfate(1-) + O-acetyl-L-serine zwitterion <=> thioredoxin disulfide + acetate + L-cysteine zwitterion + HSO(3)(-) | intracellular | 2.5.1.47, 2.5.1.49, 4.2.99.8 | APA01_07480 or APA01_22700 | -
O-acetyl-L-homoserine:methanethiol 3-amino-3-carboxypropyltransferase | H(+) + acetate + L-methionine zwitterion <=> methanethiol + O-acetyl-L-homoserine zwitterion | intracellular | 2.5.1.49, 4.2.99.10 | MetaCyc_GI0T_2455_MONOMER | -
RXN-14007 | 1-methylthio-xylulose 5-phosphate: C6H11O7PS + 2 H(+) <=> 1-deoxy-D-xylulose 5-phosphate(2-) + methanethiol | intracellular | - | - | -
R07464 | 4-methyl-5-(2-phosphonatooxyethyl)thiazole(2-) <=> C15815 + 1-deoxy-D-xylulose 5-phosphate(2-) + L-tyrosine zwitterion | intracellular | - | APA01_11020 | -
R07465 | 2-iminoacetate + C15815 + L-tyrosine zwitterion <=> 4-methyl-5-(2-phosphonatooxyethyl)thiazole(2-) | intracellular | - | APA01_11020 | -
O3-Acetyl-L-serine acetate-lyase (adding hydrogen sulfide) | 2 H(+) + acetate + L-selenocysteine zwitterion <=> H(+) + O-acetyl-L-serine zwitterion + hydrogen selenide | intracellular | 2.5.1.47 | MetaCyc_GI0T_748_MONOMER or MetaCyc_GI0T_2274_MONOMER | -
MNXR62703_i | H(+) + NADPH + glutathioselenol(1-) <=> NADP(+) + glutathione + hydrogen selenide | intracellular | - | - | -
S-(2-Hydroxyacyl)glutathione hydrolase | H2O + S-(2-hydroxyacyl)glutathione <=> glutathione + 2-hydroxy carboxylate | intracellular | 3.1.2.6 | MetaCyc_GI0T_774_MONOMER | -
MNXR61974_i | H(+) + 2,4-dinitrophenyl-S-glutathione + Cl(-) <=> 1-chloro-2,4-dinitrobenzene + glutathione | intracellular | 2.5.1.18 | MetaCyc_GI0T_1010_MONOMER or MetaCyc_GI0T_1480_MONOMER or MetaCyc_GI0T_2603_MONOMER or MetaCyc_GI0T_2667_MONOMER | -
MNXR20655_i | 2 glutathione + an oxidized glutaredoxin <=> glutathione disulfide(2-) + a reduced glutaredoxin | intracellular | 1.8.4.- | - | -
MNXR24028_i | H2O + arsenite(1-) + an oxidized glutaredoxin <=> a reduced glutaredoxin + arsenate(2-) | intracellular | 1.20.4.1 | MetaCyc_GI0T_2935_MONOMER or MetaCyc_GI0T_2944_MONOMER or MetaCyc_GI0T_2366_MONOMER | -
MNXR62674_i | 3 H(+) + selenous acid + AMP + glutathione disulfide(2-) <=> 2 H(+) + adenosine 5'-phosphoselenate + 2 glutathione | intracellular | 1.8.4.9 | - | -
MNXR20437_i | glutathione + RX <=> HX + a glutathione-toxin conjugate | intracellular | 2.5.1.18 | MetaCyc_GI0T_1010_MONOMER or MetaCyc_GI0T_1480_MONOMER or MetaCyc_GI0T_2603_MONOMER or MetaCyc_GI0T_2667_MONOMER | -
MNXR62701_i | H(+) + NADPH + selenodiglutathione(2-) <=> H(+) + NADP(+) + glutathione + glutathioselenol(1-) | intracellular | - | - | -
MNXR63158_i | glutathione + 4-hydroxynon-2-enal <=> 4-hydroxy-2-nonenal-glutathione conjugate | intracellular | 2.5.1.18 | MetaCyc_GI0T_1010_MONOMER or MetaCyc_GI0T_1480_MONOMER or MetaCyc_GI0T_2603_MONOMER or MetaCyc_GI0T_2667_MONOMER | -
MNXR23095_i | glutathione + intracellular S0 <=> S-sulfanylglutathionate(1-) | intracellular | - | - | -
MNXR37333_i | 2 H(+) + 2 S-sulfanylglutathionate(1-) <=> bisorganyltrisulfane + hydrogen sulfide | intracellular | - | - | -
MNXR37478_i | a DsrC protein with an intramolecular disulfide bond + hydrogen sulfide <=> [DsrC] persulfide | intracellular | - | - | -
MNXR21810_i | a DsrEFH complex + [DsrC] persulfide <=> [DsrEFH complex] persulfide + a DsrC sulfur carrier protein | intracellular | - | - | -
MNXR37480_i | a DsrEFH complex + a perthiol <=> [DsrEFH complex] persulfide + holo-[acyl-carrier protein] | intracellular | - | - | -
MNXR37479_i | intracellular S0 + holo-[acyl-carrier protein] <=> a perthiol + intracellular S0 | intracellular | - | - | -
MNXR38093_i | H(+) + UDP-2,3-bis(3-hydroxytetradecanoyl)-D-glucosamine(2-) + holo-[acyl-carrier protein] <=> UDP-3-O-[(3R)-3-hydroxytetradecanoyl]-D-glucosamine(1-) + an (3R)-3-hydroxymyristoyl-[acp] | intracellular | 2.3.1.191 | MetaCyc_GI0T_658_MONOMER | -
MNXR23879_i | H2O + a trans tetradec-2-enoyl-[acp] <=> an (3R)-3-hydroxymyristoyl-[acp] | intracellular | 4.2.1.59 | MetaCyc_GI0T_659_MONOMER | -
MNXR37890_i | H(+) + cis-vaccenate + holo-[acyl-carrier protein] <=> a cis-vaccenoyl-[acp] + H2O | intracellular | 3.1.2.14 | - | -
MNXR23894_i | H(+) + a cis-vaccen-2-enoyl-[acp] + NADPH <=> a cis-vaccenoyl-[acp] + NADP(+) | intracellular | - | - | -
MNXR37828_i | 3 H(+) + NADP(+) + divinyl protochlorophyllide a <=> NADPH + 131-oxo-magnesium-protoporphyrin IX 13-monomethyl ester | intracellular | 1.14.13.- | MetaCyc_GI0T_1962_MONOMER | -
MNXR37827_i | 3 H(+) + NADP(+) + 131-oxo-magnesium-protoporphyrin IX 13-monomethyl ester <=> NADPH + 131-hydroxy-magnesium-protoporphyrin IX 13-monomethyl ester | intracellular | 1.14.13.- | MetaCyc_GI0T_1962_MONOMER | -
MNXR52397_i | H2O + NADPH + magnesium-protoporphyrin IX 13-monomethyl ester <=> 3 H(+) + NADP(+) + 131-hydroxy-magnesium-protoporphyrin IX 13-monomethyl ester | intracellular | 1.14.13.- | MetaCyc_GI0T_1962_MONOMER | -
MNXR64043_i | H(+) + a cis-delta21-3-oxo-C40:1-[acp] + NADPH <=> a cis-delta21-3-hydroxyC40:1-[acp] + NADP(+) | intracellular | 1.1.1.100 | MetaCyc_GI0T_1177_MONOMER | -
MNXR32099_i | H(+) + NADPH + precorrin-6A <=> NADP(+) + precorrin-6B | intracellular | 1.3.1.54 | MetaCyc_GI0T_1454_MONOMER | -
MNXR64012_i | H(+) + a cis-delta19-3-oxo-C38:1-[acp] + NADPH <=> a cis-delta19-3-hydroxyC38:1-[acp] + NADP(+) | intracellular | 1.1.1.100 | MetaCyc_GI0T_1177_MONOMER | -
MNXR23876_i | H(+) + NADPH + a trans dodec-2-enoyl-[acp] <=> NADP(+) + a dodecanoyl-[acp] | intracellular | 1.3.1.39 | MetaCyc_GI0T_1130_MONOMER or MetaCyc_GI0T_1154_MONOMER or MetaCyc_GI0T_1516_MONOMER | -
2-dehydro-D-gluconate:NADP+ 2-oxidoreductase | H(+) + NADPH + 2,5-didehydro-D-gluconate <=> NADP(+) + 2-dehydro-D-gluconate | intracellular | 1.1.1.274 | MetaCyc_GI0T_462_MONOMER | -
MNXR64031_i | H(+) + a cis,cis-delta13,25-3-oxo-C44:2-[acp] + NADPH <=> a cis,cis-delta13,25-3-hydroxyC44:2-[acp] + NADP(+) | intracellular | 1.1.1.100 | MetaCyc_GI0T_1177_MONOMER | -
RXN0-7020 | 2-dehydro-L-idonate + NADP(+) <=> 2,5-didehydro-D-gluconate + NADPH + H(+) | intracellular | - | MetaCyc_GI0T_462_MONOMER | -
5-dehydro-D-gluconate:NADP+ 2-oxidoreductase | H(+) + NADPH + 2,5-didehydro-D-gluconate <=> NADP(+) + 5-dehydro-D-gluconate | intracellular | 1.1.1.-, 1.1.1.215 | MetaCyc_GI0T_462_MONOMER | -
MNXR23892_i | H(+) + a 3-oxo-cis-vaccenoyl-[acp] + NADPH <=> a (R)-3-hydroxy-cis-vaccenoyl-[acp] + NADP(+) | intracellular | 1.1.1.100 | MetaCyc_GI0T_1177_MONOMER | -
MNXR23893_i | a (R)-3-hydroxy-cis-vaccenoyl-[acp] <=> a cis-vaccen-2-enoyl-[acp] + H2O | intracellular | 4.2.1.59 | - | -
MNXR20965_i | H(+) + a 3-oxo-cis-Δ7-tetradecenoyl-[acp] + NADPH <=> a 3R-hydroxy cis Δ7-tetradecenoyl-[acp] + NADP(+) | intracellular | 1.1.1.100 | MetaCyc_GI0T_1177_MONOMER | -
MNXR20966_i | a 3R-hydroxy cis Δ7-tetradecenoyl-[acp] <=> a trans-Δ3-cis-Δ7-tetradecenoyl-[acp] + H2O | intracellular | 4.2.1.59 | - | -
MNXR64091_i | H(+) + a cis,cis-delta19,31-3-oxo-C50:2-[acp] + NADPH <=> a cis,cis-delta19,31-3-hydroxyC50:2-[acp] + NADP(+) | intracellular | 1.1.1.100 | MetaCyc_GI0T_1177_MONOMER | -
MNXR64085_i | H(+) + a cis,cis-delta11,29-3-oxo-C48:2-[acp] + NADPH <=> a cis,cis-delta11,29-3-hydroxy C48:2-[acp] + NADP(+) | intracellular | 1.1.1.100 | MetaCyc_GI0T_1177_MONOMER | -
MNXR64074_i | H(+) + a cis,cis-delta21,39-3-oxo-C58:2-[acp] + NADPH <=> a cis,cis-delta21,39-3-hydroxyC58:2-[acp] + NADP(+) | intracellular | 1.1.1.100 | MetaCyc_GI0T_1177_MONOMER | -
N,N-dimethylaniline,NADPH:oxygen oxidoreductase(N-oxide-forming) | H2O + N,N-dimethylaniline N-oxide + NADP(+) <=> H(+) + dioxygen + N,N-dimethylaniline + NADPH | intracellular | 1.14.13.8 | MetaCyc_GI0T_2900_MONOMER or MetaCyc_GI0T_2932_MONOMER or MetaCyc_GI0T_2860_MONOMER | -
MNXR21085_i | H(+) + 2-hydroxy-5-carboxymuconate-6-semialdehyde <=> 3,4-dihydroxybenzoate + dioxygen | intracellular | - | - | -
MNXR63866_i | chromium(6+) + dioxygen + 2 NADPH <=> chromium(3+) + hydrogen peroxide + 2 NADP(+) | intracellular | - | MetaCyc_GI0T_2059_MONOMER | -
MNXR64040_i | H(+) + a cis,cis-delta7,19-3-oxo-C38:2-[acp] + NADPH <=> a cis,cis-delta7,19-3-hydroxyC38:2-[acp] + NADP(+) | intracellular | 1.1.1.100 | MetaCyc_GI0T_1177_MONOMER | -
MNXR12304_i | nicotine N(1')-oxide + H2O + NADP(+) <=> (S)-nicotine + dioxygen + NADPH | intracellular | 1.14.13.8 | MetaCyc_GI0T_2900_MONOMER or MetaCyc_GI0T_2932_MONOMER or MetaCyc_GI0T_2860_MONOMER | -
MNXR20832_i | 2 H(+) + NADH(2-) + 5-methylsalicylate + dioxygen <=> CO(2) + H2O + NAD(+) + 4-methylcatechol | intracellular | 1.14.13.1 | MetaCyc_GI0T_2383_MONOMER | -
MNXR22038_i | H(+) + a reduced hydrogenase 3 + CO(2) <=> an oxidized hydrogenase 3 + formate | intracellular | - | MetaCyc_GI0T_1486_MONOMER or MetaCyc_GI0T_1487_MONOMER or MetaCyc_GI0T_1488_MONOMER | -
MNXR62576_i | 2 H(+) + a reduced hydrogenase 3 <=> an oxidized hydrogenase 3 + H2 | intracellular | - | - | -
MNXR22864_i | H2O + formyl-isoglutamine <=> formate + L-isoglutamine | intracellular | - | - | -
MNXR19949_i | an N-formyl-L-methionyl-tRNAmet + H2O <=> a L-methionylaminoacyl-tRNA + formate | intracellular | 3.5.1.27 | MetaCyc_GI0T_674_MONOMER | -
glycinamide ribonucleotide transformylase | H(+) + N(2)-formyl-N(1)-(5-phospho-D-ribosyl)glycinamide(2-) + ADP + phosphate <=> ATP + formate + N(1)-(5-phospho-D-ribosyl)glycinamide(1-) | intracellular | 2.1.2.- | MetaCyc_GI0T_877_MONOMER | -
MNXR63855_i | formate + oxalyl-CoA(5-) <=> oxalate(2-) + formyl-CoA | intracellular | 2.8.3.16 | MetaCyc_GI0T_1575_MONOMER | -
MNXR62057_i | H(+) + oxalyl-CoA(5-) <=> CO(2) + formyl-CoA | intracellular | 4.1.1.8 | MetaCyc_GI0T_1572_MONOMER or MetaCyc_GI0T_1574_MONOMER | -
MNXR61948_i | H2O + formyl-CoA <=> H(+) + CoA + formate | intracellular | 3.1.2.10 | - | -
GTP 7,8-8,9-dihydrolase | H2O + GTP <=> H(+) + formate + 7,8-dihydroneopterin 3'-triphosphate(4-) | intracellular | 3.5.4.16 | MetaCyc_GI0T_1843_MONOMER | -
Formyl-L-methionyl peptide amidohydrolase | H2O + formyl-L-methionyl peptide <=> H(+) + formate + methionyl peptide | intracellular | 3.5.1.88 | MetaCyc_GI0T_1711_MONOMER | -
MNXR63351_i | 2 H(+) + H2O + dioxygen + 4-Imidazolone-5-propanoate <=> NH4(+) + formate + 4-oxoglutaramate | intracellular | - | - | -
MNXR37222_i | 4 H(+) + H2O + 4 porphobilinogen(1-) <=> 4 H(+) + 4 NH4(+) + hydroxymethylbilane | intracellular | 2.5.1.61 | MetaCyc_GI0T_797_MONOMER | -